Rpom_0 (C-CoMP-STC/rpom-fba): aliphatic glucosinolate biosynthesis, side chain elongation cycle
Organism: an organism or community that the file does not name
10 reactions and 2 genes.
The model file names no subsystems; reactions are grouped by the subsystem or pathway that their identifiers have in BiGG, VMH, KEGG or MetaCyc, so a group may be only a fragment of its pathway.

1. RXN-18200
   3-[(7'-methylsulfanyl)heptyl]malate + NAD+ <-> 3-carboxy-10-(methylsulfanyl)-2-oxodecanoate + NADH + H+  (cytosol)
   Genes: x(988)

2. RXN-18201
   3-carboxy-10-(methylsulfanyl)-2-oxodecanoate + H+ -> CO2 + 10-(methylsulfanyl)-2-oxodecanoate  (cytosol)

3. RXN-18202
   3-[(6'-methylsulfanyl)hexyl]malate + NAD+ <-> 3-carboxy-9-(methylsulfanyl)-2-oxononanoate + NADH + H+  (cytosol)
   Genes: x(988)

4. RXN-18203
   3-carboxy-9-(methylsulfanyl)-2-oxononanoate + H+ -> CO2 + 9-(methylsulfanyl)-2-oxononanoate  (cytosol)

5. RXN-18204
   3-[(5'-methylsulfanyl)pentyl]malate + NAD+ <-> 3-carboxy-8-(methylsulfanyl)-2-oxooctanoate + NADH + H+  (cytosol)
   Genes: x(988)

6. RXN-18205
   3-carboxy-8-(methylsulfanyl)-2-oxooctanoate + H+ -> CO2 + 8-(methylsulfanyl)-2-oxooctanoate  (cytosol)

7. RXN-18206
   3-[(4'-methylsulfanyl)butyl]malate + NAD+ <-> 3-carboxy-7-(methylsulfanyl)-2-oxoheptanoate + NADH + H+  (cytosol)
   Genes: x(988)

8. RXN-18207
   3-carboxy-7-(methylsulfanyl)-2-oxoheptanoate + H+ -> CO2 + 7-(methylsulfanyl)-2-oxoheptanoate  (cytosol)

9. RXN-18208
   3-[(3'-methylsulfanyl)propyl]malate + NAD+ <-> 3-carboxy-6-(methylsulfanyl)-2-oxohexanoate + NADH + H+  (cytosol)
   Genes: x(988)

10. RXN-18209
   3-carboxy-6-(methylsulfanyl)-2-oxohexanoate + H+ -> CO2 + 6-(methylsulfanyl)-2-oxohexanoate  (cytosol)